KBase model GCF_000828655.1, a genome-scale metabolic model of Pseudothermotoga caldifontis AZM44c09: subsystems with one or two reactions
The model file names no subsystems; reactions are grouped by the subsystem or pathway that their identifiers have in BiGG, VMH, KEGG or MetaCyc, so a group may be only a fragment of its pathway.

Methane metabolism
1. ATP:D-fructose-6-phosphate 1-phosphotransferase, EC 2.7.1.11
   ATP + D-fructose-6-phosphate <-> ADP + H+ + D-fructose-1,6-bisphosphate  (cytosol)
   Genes: TSP01S_RS09615 and TSP01S_RS09555
2. D-fructose-1,6-bisphosphate D-glyceraldehyde-3-phosphate-lyase (glycerone-phosphate-forming), EC 4.1.2.13
   D-fructose-1,6-bisphosphate <-> Glycerone-phosphate + Glyceraldehyde3-phosphate  (cytosol)
   Genes: TSP01S_RS07635

Vitamin B6 metabolism
1. D-erythrose 4-phosphate:NAD+ oxidoreductase, EC 1.2.1.72
   H2O + NAD + D-Erythrose4-phosphate -> NADH + 2 H+ + 4-Phosphoerythronate  (cytosol)
   Genes: TSP01S_RS08180
2. Pyridoxal 5-phosphate synthase
   L-Glutamine + Glyceraldehyde3-phosphate + D-Ribulose5-phosphate -> 3 H2O + Phosphate + Pyridoxal phosphate + L-Glutamate + H+  (cytosol)
   Genes: TSP01S_RS09265 or TSP01S_RS09270

Cysteine Metabolism
1. O3-acetyl-L-serine:thiosulfate 2-amino-2-carboxyethyltransferase (reducing, L-cysteine-forming), EC 2.5.1.47, 2.5.1.49
   H2S2O3 + O-Acetyl-L-serine + trdrd -> Acetate + H+ + Sulfite + L-Cysteine + trdox  (cytosol)
   Genes: TSP01S_RS00245

Nitrogen metabolism
1. ammonium-hydroxide:NADP+ oxidoreductase, EC 1.6.6.-, 1.7.1.15, 1.7.1.4
   3 NADH + 5 H+ + Nitrite -> 2 H2O + 3 NAD + NH3  (cytosol)
   Genes: TSP01S_RS00295
2. Nitrite reductase (NAD(P)H), EC 1.7.1.4
   3 NADPH + 5 H+ + Nitrite -> 2 H2O + 3 NADP + NH3  (cytosol)
   Genes: TSP01S_RS00295

Taurine and hypotaurine metabolism
1. ATP:acetate phosphotransferase, EC 2.7.2.1, 2.7.2.15
   ATP + Acetate <-> ADP + Acetylphosphate  (cytosol)
   Genes: TSP01S_RS00475

Transport, Vacuolar
1. H2Ot5
   H2O [cytosol] -> H2O [extracellular space]
2. GLUt2
   L-Glutamate [extracellular space] + H+ [extracellular space] <-> L-Glutamate [cytosol] + H+ [cytosol]
   Genes: TSP01S_RS01880

Purine and Pyrimidine Biosynthesis
1. dihydroorotic acid (menaquinone-8), EC 1.3.3.1
   S-Dihydroorotate + Menaquinone 8 -> Orotate + Menaquinol 8  (cytosol)
   Genes: TSP01S_RS00770 and TSP01S_RS08745 and TSP01S_RS00775

poly(ribitol phosphate) wall teichoic acid biosynthesis I (B. subtilis)
1. UDP-N-acetyl-D-mannosamine:N-acetyl-beta-D-glucosaminyldiphosphoundecaprenol beta-1,4-N-acetylmannosaminyltransferase, EC 2.4.1.187
   UDP-N-acetyl-D-mannosamine + Undecaprenyl diphospho N-acetyl-glucosamine <-> UDP + N-Acetyl-beta-D-mannosaminyl-1,4-N-acetyl-D- glucosaminyldiphosphoundecaprenol  (cytosol)
   Genes: TSP01S_RS05285

Cyanoamino acid metabolism
1. (5-Glutamyl)-peptide:amino-acid 5-glutamyltransferase, EC 2.3.2.2
   L-Glutamate + L-3-Cyanoalanine <-> H2O + gamma-Glutamyl-beta-cyanoalanine  (cytosol)
   Genes: TSP01S_RS07750

superpathway of phospholipid biosynthesis I (bacteria)
1. acyl-CoA:sn-glycerol-3-phosphate 1-O-acyltransferase, EC 2.3.1.15
   Glycerol-3-phosphate + strcoa -> CoA + 1-octadecanoyl-sn-glycerol 3-phosphate  (cytosol)
   Genes: TSP01S_RS02155 and TSP01S_RS00665 and TSP01S_RS10070 and TSP01S_RS07620

Peptidoglycan Metabolism
1. Undecaprenyl-diphospho-N-acetylmuramoyl-(N-acetylglucosamine)-, EC 6.3.1.2
   ATP + NH3 + Undecaprenyl-diphospho-N-acetylmuramoyl-(N-acetylglucosamine)-L-alanyl-D-glutamyl-L-lysyl-D-alanyl-D-alanine -> ADP + Phosphate + H+ + Undecaprenyl-diphospho-N-acetylmuramoyl-(N-acetylglucosamine)-L-alanyl-D-glutaminyl-L-lysyl-D-alanyl-D-alanine  (cytosol)
   Genes: TSP01S_RS06350

Lipoic acid metabolism
1. ATP:lipoate adenylyltransferase, EC 2.7.7.63
   ATP + Lipoate <-> PPi + Lipoyl-AMP  (cytosol)
   Genes: TSP01S_RS01730

superpathway of chorismate metabolism
1. GTP 7,8-8,9-dihydrolase, EC 3.5.4.16
   H2O + GTP -> Formate + H+ + 7,8-Dihydroneopterin 3'-triphosphate  (cytosol)
   Genes: TSP01S_RS07540
2. 1,4-dihydroxy-2-naphthoate octaprenyltransferase, EC 2.5.1.74
   1-4-Dihydroxy-2-naphthoate + Farnesylfarnesylgeraniol -> CO2 + PPi + 2-Demethylmenaquinol 8  (cytosol)

Citric Acid Cycle
1. fumarate reductase, EC 1.3.99.1
   Fumarate + Menaquinol 8 <-> Succinate + Menaquinone 8  (cytosol)
   Genes: TSP01S_RS08750 or TSP01S_RS08750
2. fumarate reductase, EC 1.3.99.1
   Fumarate + 2-Demethylmenaquinol 8 <-> Succinate + 2-Demethylmenaquinone 8  (cytosol)
   Genes: TSP01S_RS08750 or TSP01S_RS08750

Oxidoreduction of electron transfer metabolites
1. NADH dehydrogenase (ubiquinone-8 & 3.5 protons), EC 1.6.5.3
   NADH [cytosol] + 4.5 H+ [cytosol] + Ubiquinone-8 [cytosol] <-> NAD [cytosol] + 3.5 H+ [extracellular space] + Ubiquinol-8 [cytosol]
   Genes: TSP01S_RS05360 or TSP01S_RS06710

rubber biosynthesis
1. Farnesyl diphosphate:Isopentenyl diphosphate farnesyl cistransferase, EC 2.5.1.-
   Isopentenyldiphosphate + Farnesyldiphosphate -> PPi + H+ + trans,trans,cis-Geranylgeranyl diphosphate  (cytosol)
   Genes: TSP01S_RS09385

Butanoate metabolism
1. rxn02527, EC 1.1.1.-
   NADH + H+ + Butanal <-> NAD + n-Butanol  (cytosol)
   Genes: TSP01S_RS01940
2. ATP:butanoate 1-phosphotransferase, EC 2.7.2.7
   ATP + Butyrate <-> ADP + Butanoylphosphate  (cytosol)
   Genes: TSP01S_RS09230 and TSP01S_RS09240

Glutathione metabolism
1. glutathione gamma-glutamylaminopeptidase, EC 2.3.2.2, 3.4.19.13
   H2O + GSH <-> L-Glutamate + Cys-Gly  (cytosol)
   Genes: TSP01S_RS07750
2. L-cysteinylglycine dipeptidase, EC 3.4.11.1, 3.4.11.2, 3.4.11.23
   H2O + Cys-Gly <-> Glycine + L-Cysteine  (cytosol)
   Genes: TSP01S_RS04080 or TSP01S_RS06760 or TSP01S_RS09050

heterolactic fermentation
1. rxn11040, EC 1.1.1.343, 1.1.1.44
   NAD + 6-Phospho-D-gluconate <-> NADH + CO2 + D-Ribulose5-phosphate  (cytosol)
   Genes: TSP01S_RS06830

Carbohydrates and related molecules
1. 6-phospho-beta-glucosidase
   H2O + Salicin-6P -> D-glucose-6-phosphate + Saligenin  (cytosol)
   Genes: TSP01S_RS07820

Transport, extracellular
1. L-lactate reversible transport via proton symport
   H+ [extracellular space] + L-Lactate [extracellular space] <-> H+ [cytosol] + L-Lactate [cytosol]
   Genes: TSP01S_RS07315
2. calcium transport in/out via proton antiporter, EC 2.A.19.-.-
   Ca2+ [extracellular space] + H+ [cytosol] -> Ca2+ [cytosol] + H+ [extracellular space]

Citrate cycle (TCA cycle)
1. (S)-malate hydro-lyase (fumarate-forming), EC 4.2.1.2
   L-Malate <-> H2O + Fumarate  (cytosol)
   Genes: TSP01S_RS08370 and TSP01S_RS08375

Synthesis and degradation of ketone bodies
1. succinyl-CoA:acetoacetate CoA-transferase, EC 2.8.3.5
   Succinyl-CoA + Acetoacetate <-> Succinate + Acetoacetyl-CoA  (cytosol)
   Genes: TSP01S_RS07685 and TSP01S_RS07690
2. acetyl-CoA:acetoacetyl-CoA C-acetyltransferase (thioester-hydrolysing, carboxymethyl-forming), EC 2.3.3.10, 4.1.3.5
   H2O + Acetyl-CoA + Acetoacetyl-CoA -> CoA + H+ + HMG-CoA  (cytosol)

aerobic respiration I (cytochrome c)
1. fumarate reductase complex (i.e. FRD, involved in anaerobic respiration, repressed in aerobic respiration), EC 1.3.5.1, 1.3.99.1
   Succinate + Ubiquinone-8 <-> Fumarate + Ubiquinol-8  (cytosol)
   Genes: TSP01S_RS08750 or TSP01S_RS08750

Glycerolipid metabolism
1. ATP:glycerol 3-phosphotransferase, EC 2.7.1.30
   ATP + Glycerol <-> ADP + H+ + Glycerol-3-phosphate  (cytosol)
   Genes: TSP01S_RS05780
2. D-Glyceraldehyde:NAD+ oxidoreductase, EC 1.2.1.3
   H2O + NAD + D-Glyceraldehyde -> NADH + 2 H+ + Glycerate  (cytosol)
   Genes: TSP01S_RS01835

Central Metabolism
1. 2-oxoglutarate synthase (rev), EC 1.2.7.3
   CO2 + H+ + Succinyl-CoA + Reducedferredoxin <-> CoA + 2-Oxoglutarate + Oxidizedferredoxin  (cytosol)
   Genes: (TSP01S_RS08350 and TSP01S_RS00265 and TSP01S_RS09215) or (TSP01S_RS09205 and TSP01S_RS04905) or (TSP01S_RS04910 and TSP01S_RS09210 and TSP01S_RS00270) or TSP01S_RS09220

Carbon fixation pathways in prokaryotes
1. Succinate:(acceptor) oxidoreductase, EC 1.3.99.1
   Fumarate + FADH2 -> FAD + Succinate + H+  (cytosol)
   Genes: TSP01S_RS08750

Channel-type facilitator
1. potassium transport out via proton antiport, EC 2.A.37.-.-
   H+ [extracellular space] + K+ [cytosol] <-> H+ [cytosol] + K+ [extracellular space]
   Genes: TSP01S_RS06370 or (TSP01S_RS06360 and TSP01S_RS06365)

Nucleotide Metabolism
1. adenylate kinase (Inorganic triphosphate)
   AMP + Triphosphate <-> ADP + PPi  (cytosol)
   Genes: TSP01S_RS04075

arsenic detoxification (mammals)
1. arsenite transporter via uniport
   Arsenite [cytosol] <-> Arsenite [extracellular space]
   Genes: TSP01S_RS06015

Aminobenzoate degradation
1. 4-Nitrophenyl phosphate phosphohydrolase, EC 3.1.3.1, 3.1.3.2, 3.1.3.41
   H2O + 4-Nitrophenyl phosphate -> Phosphate + PNP  (cytosol)
   Genes: TSP01S_RS05585
2. Anthranilate,NADPH:oxygen oxidoreductase (1,2-hydroxylating, deaminating, decarboxylating), EC 1.14.12.1
   NADP + CO2 + NH3 + Catechol -> NADPH + O2 + 3 H+ + Anthranilate  (cytosol)

superpathway of histidine, purine, and pyrimidine biosynthesis
1. (S)-dihydroorotate:quinone oxidoreductase, EC 1.3.3.1, 1.3.5.2
   S-Dihydroorotate + Ubiquinone-8 -> Orotate + Ubiquinol-8  (cytosol)
   Genes: TSP01S_RS00770 and TSP01S_RS08745 and TSP01S_RS00775

sedoheptulose bisphosphate bypass
1. ATP:Sedoheptulose 7-phosphate 1-phosphotransferase, EC 2.7.1.11
   ATP + Sedoheptulose7-phosphate <-> ADP + H+ + Sedoheptulose 1,7-bisphosphate  (cytosol)
   Genes: TSP01S_RS09615 and TSP01S_RS09555

pentose phosphate pathway (oxidative branch) I
1. D-glucose-6-phosphate:NADP+ 1-oxidoreductase, EC 1.1.1.363, 1.1.1.49
   NADP + D-glucose-6-phosphate <-> NADPH + H+ + 6-phospho-D-glucono-1-5-lactone  (cytosol)
   Genes: TSP01S_RS00320

Phenylalanine metabolism
1. L-Phenylalanine:2-oxoglutarate aminotransferase, EC 2.6.1.1, 2.6.1.5, 2.6.1.57
   2-Oxoglutarate + L-Phenylalanine <-> L-Glutamate + Phenylpyruvate  (cytosol)
   Genes: TSP01S_RS07350 or TSP01S_RS09245

Sulfur metabolism
1. L-homocysteine hydrogen-sulfide-lyase (deaminating; 2-oxobutanoate-forming), EC 4.4.1.2
   NH3 + H+ + 2-Oxobutyrate + H2S -> H2O + Homocysteine  (cytosol)

Fatty Acid Metabolism
1. Fatty acid oxidation (n-C16:1)
   7 H2O + ATP + 7 NAD + 8 CoA + 6 FAD + hexadecenoate -> 7 NADH + PPi + AMP + 8 Acetyl-CoA + 2 H+ + 6 FADH2  (cytosol)

Valine, leucine, and isoleucine metabolism
1. acyl-CoA dehydrogenase (isovaleryl-CoA), EC 1.3.99.10
   NADH + H+ + Dimethylacryloyl-CoA -> NAD + Isovaleryl-CoA  (cytosol)

Teichoic acid biosynthesis
1. trans-hexaprenyltranstransferase, EC 2.5.1.-, 2.5.1.30
   Isopentenyldiphosphate + all-trans-Hexaprenyl diphosphate -> PPi + H+ + all-trans-Heptaprenyl diphosphate  (cytosol)

Toluene degradation
1. 4-Hydroxybenzaldehyde:NADP+ oxidoreductase, EC 1.2.1.7
   H2O + NADP + p-Hydroxybenzaldehyde -> NADPH + 2 H+ + 4-Hydroxybenzoate  (cytosol)

Benzoate degradation
1. 3,4-dihydroxybenzoate carboxy-lyase (catechol-forming), EC 4.1.1.63
   H+ + Protocatechuate -> CO2 + Catechol  (cytosol)

Valine, leucine and isoleucine biosynthesis
1. (R)-2,3-Dihydroxy-3-methylpentanoate hydro-lyase, EC 4.2.1.9
   2,3-Dihydroxy-3-methylvalerate -> H2O + 3MOP  (cytosol)
2. pyruvate:2-oxobutanoate acetaldehydetransferase (decarboxylating), EC 2.2.1.6
   Pyruvate + H+ + 2-Oxobutyrate -> CO2 + 2-Aceto-2-hydroxybutanoate  (cytosol)

Cell Envelope Biosynthesis
1. fatty-acid-CoA thioesterase (octadecenoate)
   H2O + Octadecenoyl-CoA -> CoA + 2 H+ + octadecenoate  (cytosol)
2. fatty-acid-CoA thioesterase (hexadecenoate)
   H2O + Hexadecenoyl-CoA -> CoA + 2 H+ + hexadecenoate  (cytosol)

superpathway of branched chain amino acid biosynthesis
1. ketol-acid reductoisomerase (2-Acetolactate), EC 1.1.1.86
   NADPH + H+ + 2-Aceto-2-hydroxybutanoate -> NADP + 2,3-Dihydroxy-3-methylvalerate  (cytosol)

Fatty acid synthesis
1. b-ketoacyl synthetase (n-C18:1)
   7 H2O + 15 NADP + 9 CoA + 8 CO2 + octadecenoate -> 15 NADPH + Acetyl-CoA + 22 H+ + 8 Malonyl-CoA  (cytosol)

L-lysine biosynthesis I
1. L-Aspartate-4-semialdehyde hydro-lyase (adding pyruvate and cyclizing), EC 4.2.1.52
   Pyruvate + L-Aspartate4-semialdehyde -> 2 H2O + H+ + Dihydrodipicolinate  (cytosol)

L-leucine degradation I
1. 4-methyl-2-oxopentanoate:NAD+ oxidoreductase (CoA-mehtylpropanoylating), EC 1.2.1.25
   NADH + CO2 + Isovaleryl-CoA -> NAD + CoA + 4MOP  (cytosol)

Proline Metabolism
1. D1-pyrroline-5-carboxylate dehydrogenase, mitochondrial
   NADPH + L-Glutamate + 2 H+ -> H2O + NADP + L-Glutamate5-semialdehyde  (cytosol)

superpathway of (Kdo)2-lipid A biosynthesis
1. D-arabinose-5-phosphate aldose-ketose-isomerase, EC 5.3.1.13
   D-Ribulose5-phosphate -> D-Arabinose5-phosphate  (cytosol)

D-Alanine metabolism
1. D-Alanine:2-oxoglutarate aminotransferase, EC 2.6.1.21
   Pyruvate + D-Glutamate -> 2-Oxoglutarate + D-Alanine  (cytosol)
2. D-AlanineD-Alanine ligase (ADP-forming), EC 6.3.2.4
   ATP + 2 D-Alanine -> ADP + Phosphate + H+ + Ala-Ala  (cytosol)

Lipid A-core biosynthesis (E. coli K-12)
1. heptosyltransferase I (LPS core synthesis), EC 2.4.-.-
   3 H+ + kdo2-lipid a + ADP-L-glycero-D-manno-heptose -> ADP + heptosyl-kdo2-lipidA  (cytosol)
2. heptosyltransferase II (LPS core synthesis), EC 2.-.-.-
   ADP-L-glycero-D-manno-heptose + heptosyl-kdo2-lipidA -> ADP + heptosyl-heptosyl-kdo2-lipidA  (cytosol)